Cardiolipin Biosynthesis CL(16:0/18:0/20:3(11Z,14Z,17Z)/20:5(5Z,8Z,11Z,14Z,17Z)) (SMP0205997)

Organism: Homo sapiens
Category: Metabolic

Summary:
Cardiolipin (CL) is an important component of the inner mitochondrial membrane where it constitutes about 20% of the total lipid composition. It is essential for the optimal function of numerous enzymes that are involved in mitochondrial energy metabolism (Wikipedia). Cardiolipin biosynthesis occurs mainly in the mitochondria, but there also exists an alternative synthesis route for CDP-diacylglycerol that takes place in the endoplasmic reticulum. This second route may supplement this pathway. All membrane-localized enzymes are coloured dark green in the image. First, dihydroxyacetone phosphate (or glycerone phosphate) from glycolysis is used by the cytosolic enzyme glycerol-3-phosphate dehydrogenase [NAD(+)] to synthesize sn-glycerol 3-phosphate. Second, the mitochondrial outer membrane enzyme glycerol-3-phosphate acyltransferase esterifies an acyl-group to the sn-1 position of sn-glycerol 3-phosphate to form 1-acyl-sn-glycerol 3-phosphate (lysophosphatidic acid or LPA). Third, the enzyme 1-acyl-sn-glycerol-3-phosphate acyltransferase converts LPA into phosphatidic acid (PA or 1,2-diacyl-sn-glycerol 3-phosphate) by esterifying an acyl-group to the sn-2 position of the glycerol backbone. PA is then transferred to the inner mitochondrial membrane to continue cardiolipin synthesis. Fourth, magnesium-dependent phosphatidate cytidylyltransferase catalyzes the conversion of PA into CDP-diacylglycerol. Fifth, CDP-diacylglycerol--glycerol-3-phosphate 3-phosphatidyltransferase synthesizes phosphatidylglycerophosphate (PGP). Sixth, phosphatidylglycerophosphatase and protein-tyrosine phosphatase dephosphorylates PGP to form phosphatidylglycerol (PG). Last, cardiolipin synthase catalyzes the synthesis of cardiolipin by transferring a phosphatidyl group from a second CDP-diacylglycerol to PG. It requires a divalent metal cation cofactor.

Reactions among these elements:
1. Dihydroxyacetone phosphate + NADH => Glycerol 3-phosphate + NAD; catalysed by Glycerol-3-phosphate dehydrogenase [NAD(+)], cytoplasmic (GPD1)
2. LysoPA(16:0/0:0) + Stearoyl-CoA => PA(16:0/18:0) + Coenzyme A; catalysed by 1-Acyl-sn-glycerol-3-phosphate acyltransferase epsilon (AGPAT5)
3. Cytidine triphosphate + PA(16:0/18:0) => Pyrophosphate + CDP-DG(16:0/18:0); catalysed by Phosphatidate cytidylyltransferase 2 (CDS2)
4. CDP-DG(16:0/18:0) + Glycerol 3-phosphate => PGP(16:0/18:0) + Cytidine monophosphate; catalysed by CDP-diacylglycerol--glycerol-3-phosphate 3-phosphatidyltransferase, mitochondrial (PGS1)

Proteins:
Glycerol-3-phosphate dehydrogenase [NAD(+)], cytoplasmic (GPD1, P21695); 1-Acyl-sn-glycerol-3-phosphate acyltransferase epsilon (AGPAT5, Q9NUQ2); Phosphatidate cytidylyltransferase 2 (CDS2, O95674); CDP-diacylglycerol--glycerol-3-phosphate 3-phosphatidyltransferase, mitochondrial (PGS1, Q32NB8); Phosphatidylglycerophosphatase and protein-tyrosine phosphatase 1 (PTPMT1, Q8WUK0); Cardiolipin synthase (CRLS1, Q9UJA2); Glycerol-3-phosphate acyltransferase

Genes in the diagram:
GPAM

Metabolites:
CDP-DG(16:0/18:0); Coenzyme A; Cytidine monophosphate; Cytidine triphosphate; Dihydroxyacetone phosphate; Glycerol 3-phosphate; Hydrogen Ion; LysoPA(16:0/0:0); NAD; NADH; PA(16:0/18:0); PG(16:0/16:0); PGP(16:0/18:0); Phosphate; Pyrophosphate; Stearoyl-CoA; Water

References:
PMID 16678169, PMID 21173190, PMID 22409430, PMID 18238778, PMID 24549054, PMID 7772607, PMID 14702039, PMID 17974005